A KEGG organism pathway
Organism: Synechocystis sp. IPPAS B-1465 (Prokaryotes > Bacteria > Cyanobacteriota > Synechocystis)
Genes are placed on KEGG's reference pathway by orthology. The organism may not use every step.

## Reactions
- trans,trans-Farnesyl diphosphate => Presqualene diphosphate. 2 trans,trans-Farnesyl diphosphate <=> Diphosphate + Presqualene diphosphate (R00702, EC 2.5.1.21). Catalysed by farnesyl-diphosphate farnesyltransferase: C7I86_14915.
- Presqualene diphosphate => Squalene. Presqualene diphosphate + NADPH + H+ <=> Diphosphate + Squalene + NADP+ (R02872, EC 2.5.1.21). Catalysed by farnesyl-diphosphate farnesyltransferase: C7I86_14915.

This pathway is Steroid biosynthesis - Synechocystis sp. IPPAS B-1465.
KEGG pathway syo00100
Class: Metabolism > Lipid metabolism
